KBase model GCF_000011905.1: Glycerophospholipid metabolism
Organism: Dehalococcoides mccartyi 195
69 reactions and 6 genes.
The model file names no subsystems; reactions are grouped by the subsystem or pathway that their identifiers have in BiGG, VMH, KEGG or MetaCyc, so a group may be only a fragment of its pathway.

1. Lysophospholipase L1 (2-acylglycerophosphoethanolamine, n-C16:1) (periplasm), EC 3.1.1.5
   H2O + 1-Acyl-sn-glycero-3-phosphoethanolamine hexadec-9-enoyl ⇌ H+ + Glycerophosphoethanolamine + hexadecenoate  (cytosol)
   Genes: DET_RS00880

2. Lysophospholipase L2 (2-acylglycerophosphoethanolamine, n-C12:0), EC 3.1.1.5
   H2O + 2-Acyl-sn-glycero-3-phosphoethanolamine dodecanoyl ⇌ H+ + Glycerophosphoethanolamine + ddca  (cytosol)
   Genes: DET_RS00880

3. Lysophospholipase L1 (2-acylglycerophosphoethanolamine, n-C18:1) (periplasm), EC 3.1.1.5
   H2O + L-2-Lysophosphatidylethanolamine ⇌ H+ + Glycerophosphoethanolamine + octadecenoate  (cytosol)
   Genes: DET_RS00880

4. Lysophospholipase L2 (2-acylglycerophosphoethanolamine, n-C16:0), EC 3.1.1.5
   H2O + 2-Acyl-sn-glycero-3-phosphoethanolamine (n-C16:0) ⇌ H+ + Palmitate + Glycerophosphoethanolamine  (cytosol)
   Genes: DET_RS00880

5. Lysophospholipase L1 (2-acylglycerophosphotidate, n-C16:0) (periplasm), EC 3.1.1.5
   H2O + 1-hexadecanoyl-sn-glycerol 3-phosphate ⇌ 2 H+ + Glycerol-3-phosphate + Palmitate  (cytosol)
   Genes: DET_RS00880

6. Lysophospholipase L2 (2-acylglycerophosphotidate, n-C12:0), EC 3.1.1.5
   H2O + 2-dodecanoyl-sn-glycerol 3-phosphate ⇌ 2 H+ + Glycerol-3-phosphate + ddca  (cytosol)
   Genes: DET_RS00880

7. Lysophospholipase L1 (2-acylglycerophosphotidate, n-C12:0) (periplasm), EC 3.1.1.5
   H2O + 1-dodecanoyl-sn-glycerol 3-phosphate ⇌ H+ + Glycerol-3-phosphate + ddca  (cytosol)
   Genes: DET_RS00880

8. Lysophospholipase L2 (2-acylglycerophosphotidate, n-C18:1), EC 3.1.1.5
   H2O + 2-octadec-11-enoyl-sn-glycerol 3-phosphate ⇌ 2 H+ + Glycerol-3-phosphate + octadecenoate  (cytosol)
   Genes: DET_RS00880

9. Lysophospholipase L1 (2-acylglycerophosphotidate, n-C18:1) (periplasm), EC 3.1.1.5
   H2O + 1-octadec-11-enoyl-sn-glycerol 3-phosphate ⇌ 2 H+ + Glycerol-3-phosphate + octadecenoate  (cytosol)
   Genes: DET_RS00880

10. sn-Glycerol-3-phosphate:NADP+ 2-oxidoreductase, EC 1.1.1.94
   NADP + Glycerol-3-phosphate ⇌ NADPH + H+ + Glycerone-phosphate  (cytosol)
   Genes: DET_RS07155

11. sn-Glycerol-3-phosphate:NAD+ 2-oxidoreductase, EC 1.1.1.8, 1.1.1.94
   NAD + Glycerol-3-phosphate ⇌ NADH + H+ + Glycerone-phosphate  (cytosol)
   Genes: DET_RS07155

12. glycerol-3-phosphate acyltransferase (C18:0), EC 2.3.1.15
   H+ + Glycerol-3-phosphate + Octadecanoyl-ACP → ACP + 1-octadecanoyl-sn-glycerol 3-phosphate  (cytosol)
   Genes: plsY [DET_RS07150] and plsX [DET_RS02905]

13. Lysophospholipase L1 (2-acylglycerophosphotidate, n-C18:0) (periplasm), EC 3.1.1.5
   H2O + 1-octadecanoyl-sn-glycerol 3-phosphate ⇌ H+ + Glycerol-3-phosphate + ocdca  (cytosol)
   Genes: DET_RS00880

14. Phosphatidylglycerol synthase (n-C16:0), EC 2.7.8.5
   Glycerol-3-phosphate + CDP-1,2-dihexadecanoylglycerol ⇌ CMP + Phosphatidylglycerophosphate dihexadecanoyl  (cytosol)
   Genes: DET_RS05080

15. Phosphatidylglycerol synthase (n-C18:1), EC 2.7.8.5
   Glycerol-3-phosphate + CDP-1,2-dioctadec-11-enoylglycerol ⇌ CMP + Phosphatidylglycerophosphate dioctadec-11-enoyl  (cytosol)
   Genes: DET_RS05080

16. Lysophospholipase L2 (2-acylglycerophosphotidate, n-C18:0), EC 3.1.1.5
   H2O + 2-octadecanoyl-sn-glycerol 3-phosphate ⇌ 2 H+ + Glycerol-3-phosphate + ocdca  (cytosol)
   Genes: DET_RS00880

17. Lysophospholipase L2 (2-acylglycerophosphotidate, n-C16:1), EC 3.1.1.5
   H2O + 2-hexadec-9-enoyl-sn-glycerol 3-phosphate ⇌ 2 H+ + Glycerol-3-phosphate + hexadecenoate  (cytosol)
   Genes: DET_RS00880

18. glycerol-3-phosphate acyltransferase (C12:0), EC 2.3.1.15
   Glycerol-3-phosphate + Dodecanoyl-ACP → ACP + 1-dodecanoyl-sn-glycerol 3-phosphate  (cytosol)
   Genes: plsY [DET_RS07150] and plsX [DET_RS02905]

19. Phosphatidylglycerol synthase (n-C18:0), EC 2.7.8.5
   Glycerol-3-phosphate + CDP-1,2-dioctadecanoylglycerol ⇌ CMP + Phosphatidylglycerophosphate dioctadecanoyl  (cytosol)
   Genes: DET_RS05080

20. Lysophospholipase L2 (2-acylglycerophosphotidate, n-C16:0), EC 3.1.1.5
   H2O + 2-hexadecanoyl-sn-glycerol 3-phosphate ⇌ 2 H+ + Glycerol-3-phosphate + Palmitate  (cytosol)
   Genes: DET_RS00880

21. glycerol-3-phosphate acyltransferase (C14:0), EC 2.3.1.15
   Glycerol-3-phosphate + Myristoyl-ACP → ACP + 1-tetradecanoyl-sn-glycerol 3-phosphate  (cytosol)
   Genes: plsY [DET_RS07150] and plsX [DET_RS02905]

22. Lysophospholipase L1 (2-acylglycerophosphotidate, n-C14:0) (periplasm), EC 3.1.1.5
   H2O + 1-tetradecanoyl-sn-glycerol 3-phosphate ⇌ H+ + Glycerol-3-phosphate + Myristic acid  (cytosol)
   Genes: DET_RS00880

23. glycerol-3-phosphate acyltransferase (C18:1), EC 2.3.1.15
   2 H+ + Glycerol-3-phosphate + Octadecenoyl-ACP → ACP + 1-octadec-11-enoyl-sn-glycerol 3-phosphate  (cytosol)
   Genes: plsY [DET_RS07150] and plsX [DET_RS02905]

24. Phosphatidylglycerol synthase (n-C14:1), EC 2.7.8.5
   Glycerol-3-phosphate + CDP-1,2-ditetradec-7-enoylglycerol ⇌ CMP + Phosphatidylglycerophosphate ditetradec-7-enoyl  (cytosol)
   Genes: DET_RS05080

25. Lysophospholipase L2 (2-acylglycerophosphotidate, n-C14:0), EC 3.1.1.5
   H2O + 2-tetradecanoyl-sn-glycerol 3-phosphate ⇌ 2 H+ + Glycerol-3-phosphate + Myristic acid  (cytosol)
   Genes: DET_RS00880

26. glycerol-3-phosphate acyltransferase (C14:1), EC 2.3.1.15
   2 H+ + Glycerol-3-phosphate + Tetradecenoyl-ACP → ACP + 1-tetradec-7-enoyl-sn-glycerol 3-phosphate  (cytosol)
   Genes: plsY [DET_RS07150] and plsX [DET_RS02905]

27. Lysophospholipase L1 (2-acylglycerophosphotidate, n-C14:1) (periplasm), EC 3.1.1.5
   H2O + 1-tetradec-7-enoyl-sn-glycerol 3-phosphate → 2 H+ + Glycerol-3-phosphate + tetradecenoate  (cytosol)
   Genes: DET_RS00880

28. Phosphatidylglycerol synthase (n-C14:0), EC 2.7.8.5
   Glycerol-3-phosphate + CDP-1,2-ditetradecanoylglycerol ⇌ CMP + Phosphatidylglycerophosphate ditetradecanoyl  (cytosol)
   Genes: DET_RS05080

29. glycerol-3-phosphate acyltransferase (C16:1), EC 2.3.1.15
   2 H+ + Glycerol-3-phosphate + Hexadecenoyl-ACP → ACP + 1-hexadec-9-enoyl-sn-glycerol 3-phosphate  (cytosol)
   Genes: plsY [DET_RS07150] and plsX [DET_RS02905]

30. Lysophospholipase L1 (2-acylglycerophosphotidate, n-C16:1) (periplasm), EC 3.1.1.5
   H2O + 1-hexadec-9-enoyl-sn-glycerol 3-phosphate ⇌ 2 H+ + Glycerol-3-phosphate + hexadecenoate  (cytosol)
   Genes: DET_RS00880

31. glycerol-3-phosphate acyltransferase (C16:0), EC 2.3.1.15
   2 H+ + Glycerol-3-phosphate + Palmitoyl-ACP → ACP + 1-hexadecanoyl-sn-glycerol 3-phosphate  (cytosol)
   Genes: plsY [DET_RS07150] and plsX [DET_RS02905]

32. Phosphatidylglycerol synthase (n-C12:0), EC 2.7.8.5
   Glycerol-3-phosphate + CDP-1,2-didodecanoylglycerol ⇌ CMP + Phosphatidylglycerophosphate didodecanoyl  (cytosol)
   Genes: DET_RS05080

33. Phosphatidylglycerol synthase (n-C16:1), EC 2.7.8.5
   Glycerol-3-phosphate + CDP-1,2-dihexadec-9-enoylglycerol ⇌ CMP + Phosphatidylglycerophosphate dihexadec-9-enoyl  (cytosol)
   Genes: DET_RS05080

34. Glycerophosphodiester phosphodiesterase (Glycerophosphoglycerol), EC 3.1.4.46
   H+ + Glycerol-3-phosphate + Glycerol → H2O + Glycerophosphoglycerol  (cytosol)

35. Lysophospholipase L1 (2-acylglycerophosphoglycerol, n-C16:1) (periplasm), EC 3.1.1.5
   H2O + 1-Acyl-sn-glycero-3-phosphoglycerol hexadec-9-enoyl ⇌ H+ + Glycerophosphoglycerol + hexadecenoate  (cytosol)
   Genes: DET_RS00880

36. Lysophospholipase L2 (2-acylglycerophosphoglycerol, n-C12:0), EC 3.1.1.5
   H2O + 2-Acyl-sn-glycero-3-phosphoglycerol dodecanoyl ⇌ H+ + ddca + Glycerophosphoglycerol  (cytosol)
   Genes: DET_RS00880

37. Lysophospholipase L1 (2-acylglycerophosphoethanolamine, n-C12:0) (periplasm), EC 3.1.1.5
   H2O + 1-Acyl-sn-glycero-3-phosphoethanolamine dodecanoyl ⇌ H+ + Glycerophosphoethanolamine + ddca  (cytosol)
   Genes: DET_RS00880

38. Lysophospholipase L2 (2-acylglycerophosphoethanolamine, n-C18:1), EC 3.1.1.5
   H2O + 2-Acyl-sn-glycero-3-phosphoethanolamine octadec-11-enoyl ⇌ H+ + Glycerophosphoethanolamine + octadecenoate  (cytosol)
   Genes: DET_RS00880

39. Lysophospholipase L2 (2-acylglycerophosphoethanolamine, n-C14:0), EC 3.1.1.5
   H2O + 2-Acyl-sn-glycero-3-phosphoethanolamine tetradecanoyl ⇌ H+ + Glycerophosphoethanolamine + Myristic acid  (cytosol)
   Genes: DET_RS00880

40. Lysophospholipase L2 (2-acylglycerophosphoethanolamine, n-C18:0), EC 3.1.1.5
   H2O + 2-Acyl-sn-glycero-3-phosphoethanolamine (n-C18:0) ⇌ H+ + Glycerophosphoethanolamine + ocdca  (cytosol)
   Genes: DET_RS00880

41. Lysophospholipase L1 (2-acylglycerophosphoethanolamine, n-C14:0) (periplasm), EC 3.1.1.5
   H2O + 1-Acyl-sn-glycero-3-phosphoethanolamine tetradecanoyl ⇌ H+ + Glycerophosphoethanolamine + Myristic acid  (cytosol)
   Genes: DET_RS00880

42. Lysophospholipase L1 (2-acylglycerophosphoethanolamine, n-C16:0) (periplasm), EC 3.1.1.5
   H2O + 1-Acyl-sn-glycero-3-phosphoethanolamine hexadecanoyl ⇌ H+ + Palmitate + Glycerophosphoethanolamine  (cytosol)
   Genes: DET_RS00880

43. Lysophospholipase L1 (2-acylglycerophosphoglycerol, n-C16:0) (periplasm), EC 3.1.1.5
   H2O + 1-Acyl-sn-glycero-3-phosphoglycerol hexadecanoyl ⇌ H+ + Palmitate + Glycerophosphoglycerol  (cytosol)
   Genes: DET_RS00880

44. Lysophospholipase L2 (2-acylglycerophosphoglycerol, n-C16:0), EC 3.1.1.5
   H2O + 2-Acyl-sn-glycero-3-phosphoglycerol hexadecanoyl ⇌ H+ + Palmitate + Glycerophosphoglycerol  (cytosol)
   Genes: DET_RS00880

45. Lysophospholipase L1 (2-acylglycerophosphoglycerol, n-C18:0) (periplasm), EC 3.1.1.5
   H2O + 1-Acyl-sn-glycero-3-phosphoglycerol octadecanoyl ⇌ H+ + ocdca + Glycerophosphoglycerol  (cytosol)
   Genes: DET_RS00880

46. Lysophospholipase L2 (2-acylglycerophosphoglycerol, n-C18:0), EC 3.1.1.5
   H2O + 2-Acyl-sn-glycero-3-phosphoglycerol octadecanoyl ⇌ H+ + ocdca + Glycerophosphoglycerol  (cytosol)
   Genes: DET_RS00880

47. Phospholipase A1 (phosphatidylethanolamine, n-C18:0) (periplasm), EC 3.1.1.32
   H+ + ocdca + 2-Acyl-sn-glycero-3-phosphoethanolamine (n-C18:0) → H2O + phosphatidylethanolamine dioctadecanoyl  (cytosol)

48. Phospholipase A2 (phosphatidylglycerol, n-C18:0) (periplasm), EC 3.1.1.4
   H+ + ocdca + 1-Acyl-sn-glycero-3-phosphoglycerol octadecanoyl → H2O + Phosphatidylglycerol dioctadecanoyl  (cytosol)

49. Lysophospholipase L1 (2-acylglycerophosphoglycerol, n-C14:1) (periplasm), EC 3.1.1.5
   H2O + 1-Acyl-sn-glycero-3-phosphoglycerol tetradec-7-enoyl ⇌ H+ + Glycerophosphoglycerol + tetradecenoate  (cytosol)
   Genes: DET_RS00880

50. Lysophospholipase L2 (2-acylglycerophosphoglycerol, n-C14:0), EC 3.1.1.5
   H2O + 2-Acyl-sn-glycero-3-phosphoglycerol tetradecanoyl ⇌ H+ + Glycerophosphoglycerol + Myristic acid  (cytosol)
   Genes: DET_RS00880

51. Lysophospholipase L2 (2-acylglycerophosphoglycerol, n-C18:1), EC 3.1.1.5
   H2O + 2-Acyl-sn-glycero-3-phosphoglycerol octadec-11-enoyl ⇌ H+ + Glycerophosphoglycerol + octadecenoate  (cytosol)
   Genes: DET_RS00880

52. Lysophospholipase L1 (2-acylglycerophosphoglycerol, n-C12:0) (periplasm), EC 3.1.1.5
   H2O + 1-Acyl-sn-glycero-3-phosphoglycerol dodecanoyl ⇌ H+ + ddca + Glycerophosphoglycerol  (cytosol)
   Genes: DET_RS00880

53. Lysophospholipase L1 (2-acylglycerophosphoglycerol, n-C14:0) (periplasm), EC 3.1.1.5
   H2O + 1-Acyl-sn-glycero-3-phosphoglycerol tetradecanoyl ⇌ H+ + Glycerophosphoglycerol + Myristic acid  (cytosol)
   Genes: DET_RS00880

54. Lysophospholipase L1 (2-acylglycerophosphoglycerol, n-C18:1) (periplasm), EC 3.1.1.5
   H2O + 1-Acyl-sn-glycero-3-phosphoglycerol octadec-11-enoyl ⇌ H+ + Glycerophosphoglycerol + octadecenoate  (cytosol)
   Genes: DET_RS00880

55. Lysophospholipase L2 (2-acylglycerophosphoglycerol, n-C16:1), EC 3.1.1.5
   H2O + 2-Acyl-sn-glycero-3-phosphoglycerol hexadec-9-enoyl ⇌ H+ + Glycerophosphoglycerol + hexadecenoate  (cytosol)
   Genes: DET_RS00880

56. Lysophospholipase L2 (2-acylglycerophosphoethanolamine, n-C16:1), EC 3.1.1.5
   H2O + 2-Acyl-sn-glycero-3-phosphoethanolamine hexadec-9-enoyl ⇌ H+ + Glycerophosphoethanolamine + hexadecenoate  (cytosol)
   Genes: DET_RS00880

57. Lysophospholipase L1 (2-acylglycerophosphoethanolamine, n-C14:1) (periplasm), EC 3.1.1.5
   H2O + 1-Acyl-sn-glycero-3-phosphoethanolamine tetradec-7-enoyl ⇌ H+ + Glycerophosphoethanolamine + tetradecenoate  (cytosol)
   Genes: DET_RS00880

58. sn-Glycero-3-phosphoethanolamine glycerophosphohydrolase, EC 3.1.4.2, 3.1.4.46
   H+ + Glycerol-3-phosphate + Aminoethanol → H2O + Glycerophosphoethanolamine  (cytosol)

59. CDP-diacylglycerol synthetase (n-C14:1), EC 2.7.7.41
   CTP + 1,2-ditetradec-7-enoyl-sn-glycerol 3-phosphate ⇌ PPi + H+ + CDP-1,2-ditetradec-7-enoylglycerol  (cytosol)
   Genes: DET_RS02070

60. CDP-diacylglycerol synthetase (n-C18:0), EC 2.7.7.41
   CTP + 1,2-dioctadecanoyl-sn-glycerol 3-phosphate ⇌ PPi + H+ + CDP-1,2-dioctadecanoylglycerol  (cytosol)
   Genes: DET_RS02070

61. CDP-diacylglycerol synthetase (n-C12:0), EC 2.7.7.41
   CTP + 1,2-didodecanoyl-sn-glycerol 3-phosphate ⇌ PPi + H+ + CDP-1,2-didodecanoylglycerol  (cytosol)
   Genes: DET_RS02070

62. CDP-diacylglycerol synthetase (n-C16:1), EC 2.7.7.41
   CTP + 1,2-dihexadec-9-enoyl-sn-glycerol 3-phosphate ⇌ PPi + H+ + CDP-1,2-dihexadec-9-enoylglycerol  (cytosol)
   Genes: DET_RS02070

63. Lysophospholipase L2 (2-acylglycerophosphoglycerol, n-C14:1), EC 3.1.1.5
   H2O + 2-Acyl-sn-glycero-3-phosphoglycerol tetradec-7-enoyl → H+ + Glycerophosphoglycerol + tetradecenoate  (cytosol)
   Genes: DET_RS00880

64. Lysophospholipase L2 (2-acylglycerophosphoethanolamine, n-C14:1), EC 3.1.1.5
   H2O + 2-Acyl-sn-glycero-3-phosphoethanolamine tetradec-7-enoyl → H+ + Glycerophosphoethanolamine + tetradecenoate  (cytosol)
   Genes: DET_RS00880

65. CDP-diacylglycerol synthetase (n-C18:1), EC 2.7.7.41
   CTP + 1,2-dioctadec-11-enoyl-sn-glycerol 3-phosphate ⇌ PPi + H+ + CDP-1,2-dioctadec-11-enoylglycerol  (cytosol)
   Genes: DET_RS02070

66. CDP-diacylglycerol synthetase (n-C16:0), EC 2.7.7.41
   CTP + 1,2-dihexadecanoyl-sn-glycerol 3-phosphate ⇌ PPi + H+ + CDP-1,2-dihexadecanoylglycerol  (cytosol)
   Genes: DET_RS02070

67. Lysophospholipase L1 (2-acylglycerophosphoethanolamine, n-C18:0) (periplasm), EC 3.1.1.5
   H2O + H+ + L-2-Lysophosphatidylethanolamine → Glycerophosphoethanolamine + ocdca  (cytosol)
   Genes: DET_RS00880

68. Lysophospholipase L2 (2-acylglycerophosphotidate, n-C14:1), EC 3.1.1.5
   H2O + 2-tetradec-7-enoyl-sn-glycerol 3-phosphate → 2 H+ + Glycerol-3-phosphate + tetradecenoate  (cytosol)
   Genes: DET_RS00880

69. CDP-diacylglycerol synthetase (n-C14:0), EC 2.7.7.41
   CTP + 1,2-ditetradecanoyl-sn-glycerol 3-phosphate ⇌ PPi + H+ + CDP-1,2-ditetradecanoylglycerol  (cytosol)
   Genes: DET_RS02070

Genes: DET_RS00880, DET_RS02070, DET_RS07155, plsY, plsX, DET_RS05080